Xenobiotics metabolism in Homo sapiens
Subsystem of recon3d_qflux (kemplab/FBA-pipeline), a genome-scale metabolic model of Homo sapiens. It holds 137 reactions and 91 genes.

1. Unspecific Monooxygenase, EC 1.14.14.1
   Oxygen + H+ + NADPH + Benzpyrene → H2O + NADP+ + Benzo[A]Pyrene-2,3-Oxide  (cytosol)

2. Microsomal Epoxide Hydrolase, EC 3.3.2.9
   H2O + Benzo[A]Pyrene-2,3-Oxide → Benzo[A]Pyrene-2,3-Diol  (cytosol)
   Genes: EPHX2

3. Unspecific Monooxygenase, EC 1.14.14.1
   Oxygen + H+ + NADPH + Benzpyrene → H2O + NADP+ + Benzo[A]Pyrene-2,3-Oxide  (endoplasmic reticulum)
   Genes: (CYP4F8) or (CYP1A1) or (CYP1A2) or (CYP1B1) or (CYP2A6) or (CYP2A7) or (CYP3A7) or (CYP2A13) or (CYP2B6) or (CYP2C8) or (CYP2C9) or (CYP2C18) or (CYP2D6) or (CYP2E1) or (CYP2F1) or (CYP2J2) or (CYP3A4) or (CYP3A5) or (CYP4B1) or (CYP19A1) or (CYP4Z1) or (CYP4X1) or (CYP2S1) or (CYP4F11) or (CYP3A43) or (CYP4F12)

4. Microsomal Epoxide Hydrolase, EC 3.3.2.9
   H2O + Benzo[A]Pyrene-2,3-Oxide → Benzo[A]Pyrene-2,3-Diol  (endoplasmic reticulum)
   Genes: EPHX1

5. Microsomal Epoxide Hydrolase, EC 3.3.2.9
   H2O + Benzo[A]Pyrene-2,3-Oxide → Benzo[A]Pyrene-2,3-Diol  (peroxisome)
   Genes: EPHX2

6. Microsomal Epoxide Hydrolase, EC 3.3.2.9
   H2O + Benzo[A]Pyrene-4,5-Oxide → 2 H+ + Benzo[A]Pyrene-4,5-Diol  (endoplasmic reticulum)
   Genes: EPHX1

7. Microsomal Epoxide Hydrolase, EC 3.3.2.9
   H2O + Benzo[A]Pyrene-4,5-Oxide → 2 H+ + Benzo[A]Pyrene-4,5-Diol  (peroxisome)
   Genes: EPHX2

8. Microsomal Epoxide Hydrolase, EC 3.3.2.9
   H2O + Benzo[A]Pyrene-9,10-Oxide → 2 H+ + Benzo[A]Pyrene-9,10-Diol  (endoplasmic reticulum)
   Genes: EPHX1

9. Microsomal Epoxide Hydrolase, EC 3.3.2.9
   H2O + Benzo[A]Pyrene-9,10-Oxide → 2 H+ + Benzo[A]Pyrene-9,10-Diol  (peroxisome)
   Genes: EPHX2

10. Unspecific Monooxygenase, EC 1.14.14.1
   Oxygen + H+ + NADPH + 7,12-Dimethylbenz[A]Anthracene → H2O + NADP+ + 7,12-Dimethylbenz[A]Anthracene-3,4-Oxide  (cytosol)

11. Microsomal Epoxide Hydrolase, EC 3.3.2.9
   H2O + 7,12-Dimethylbenz[A]Anthracene-3,4-Oxide → 7,12-Dimethylbenz[A]Anthracene-3,4-Diol  (cytosol)
   Genes: EPHX2

12. Unspecific Monooxygenase, EC 1.14.14.1
   Oxygen + H+ + NADPH + 7,12-Dimethylbenz[A]Anthracene-3,4-Diol → H2O + NADP+ + 7,12-Dimethylbenz[A]Anthracene-3,4-Diol-1,2-Epoxide  (cytosol)

13. Unspecific Monooxygenase, EC 1.14.14.1
   Oxygen + H+ + NADPH + 7,12-Dimethylbenz[A]Anthracene → H2O + NADP+ + 7,12-Dimethylbenz[A]Anthracene-3,4-Oxide  (endoplasmic reticulum)
   Genes: (CYP4F8) or (CYP1A1) or (CYP1A2) or (CYP1B1) or (CYP2A6) or (CYP2A7) or (CYP3A7) or (CYP2A13) or (CYP2B6) or (CYP2C8) or (CYP2C9) or (CYP2C18) or (CYP2D6) or (CYP2E1) or (CYP2F1) or (CYP2J2) or (CYP3A4) or (CYP3A5) or (CYP4B1) or (CYP19A1) or (CYP4Z1) or (CYP4X1) or (CYP2S1) or (CYP4F11) or (CYP3A43) or (CYP4F12)

14. Microsomal Epoxide Hydrolase, EC 3.3.2.9
   H2O + 7,12-Dimethylbenz[A]Anthracene-3,4-Oxide → 7,12-Dimethylbenz[A]Anthracene-3,4-Diol  (endoplasmic reticulum)
   Genes: EPHX1

15. Unspecific Monooxygenase, EC 1.14.14.1
   Oxygen + H+ + NADPH + 7,12-Dimethylbenz[A]Anthracene-3,4-Diol → H2O + NADP+ + 7,12-Dimethylbenz[A]Anthracene-3,4-Diol-1,2-Epoxide  (endoplasmic reticulum)
   Genes: (CYP4F8) or (CYP1A1) or (CYP1A2) or (CYP1B1) or (CYP2A6) or (CYP2A7) or (CYP3A7) or (CYP2A13) or (CYP2B6) or (CYP2C8) or (CYP2C9) or (CYP2C18) or (CYP2D6) or (CYP2E1) or (CYP2F1) or (CYP2J2) or (CYP3A4) or (CYP3A5) or (CYP4B1) or (CYP19A1) or (CYP4Z1) or (CYP4X1) or (CYP2S1) or (CYP4F11) or (CYP3A43) or (CYP4F12)

16. Microsomal Epoxide Hydrolase, EC 3.3.2.9
   H2O + 7,12-Dimethylbenz[A]Anthracene-3,4-Oxide → 7,12-Dimethylbenz[A]Anthracene-3,4-Diol  (peroxisome)
   Genes: EPHX2

17. Unspecific Monooxygenase, EC 1.14.14.1
   Oxygen + H+ + NADPH + Dibenzo[A,L]Pyrene → H2O + NADP+ + Dibenzo[A,L]Pyrene-11,12-Epoxide  (cytosol)

18. Microsomal Epoxide Hydrolase, EC 3.3.2.9
   H2O + Dibenzo[A,L]Pyrene-11,12-Epoxide → Dibenzo[A,L]Pyrene-11,12-Diol  (cytosol)
   Genes: EPHX2

19. Unspecific Monooxygenase, EC 1.14.14.1
   Oxygen + NADPH + Dibenzo[A,L]Pyrene-11,12-Diol → H2O + H+ + NADP+ + Dibenzo[A,L]Pyrene-11,12-Diol-13,14-Epoxide  (cytosol)

20. Unspecific Monooxygenase, EC 1.14.14.1
   Oxygen + H+ + NADPH + Dibenzo[A,L]Pyrene → H2O + NADP+ + Dibenzo[A,L]Pyrene-11,12-Epoxide  (endoplasmic reticulum)
   Genes: (CYP4F8) or (CYP1A1) or (CYP1A2) or (CYP1B1) or (CYP2A6) or (CYP2A7) or (CYP3A7) or (CYP2A13) or (CYP2B6) or (CYP2C8) or (CYP2C9) or (CYP2C18) or (CYP2D6) or (CYP2E1) or (CYP2F1) or (CYP2J2) or (CYP3A4) or (CYP3A5) or (CYP4B1) or (CYP19A1) or (CYP4Z1) or (CYP4X1) or (CYP2S1) or (CYP4F11) or (CYP3A43) or (CYP4F12)

21. Microsomal Epoxide Hydrolase, EC 3.3.2.9
   H2O + Dibenzo[A,L]Pyrene-11,12-Epoxide → Dibenzo[A,L]Pyrene-11,12-Diol  (endoplasmic reticulum)
   Genes: EPHX1

22. Unspecific Monooxygenase, EC 1.14.14.1
   Oxygen + NADPH + Dibenzo[A,L]Pyrene-11,12-Diol → H2O + H+ + NADP+ + Dibenzo[A,L]Pyrene-11,12-Diol-13,14-Epoxide  (endoplasmic reticulum)
   Genes: (CYP4F8) or (CYP1A1) or (CYP1A2) or (CYP1B1) or (CYP2A6) or (CYP2A7) or (CYP3A7) or (CYP2A13) or (CYP2B6) or (CYP2C8) or (CYP2C9) or (CYP2C18) or (CYP2D6) or (CYP2E1) or (CYP2F1) or (CYP2J2) or (CYP3A4) or (CYP3A5) or (CYP4B1) or (CYP19A1) or (CYP4Z1) or (CYP4X1) or (CYP2S1) or (CYP4F11) or (CYP3A43) or (CYP4F12)

23. Microsomal Epoxide Hydrolase, EC 3.3.2.9
   H2O + Dibenzo[A,L]Pyrene-11,12-Epoxide → Dibenzo[A,L]Pyrene-11,12-Diol  (peroxisome)
   Genes: EPHX2

24. Unspecific Monooxygenase, EC 1.14.14.1
   Oxygen + H+ + NADPH + Benzpyrene → H2O + NADP+ + Benzo[A]Pyrene-9,10-Oxide  (cytosol)
   Genes: (CYP1A1) or (CYP1B1) or (CYP3A7) or (CYP2C19) or (CYP2C8) or (CYP2C9) or (CYP2C18) or (CYP3A4) or (CYP3A5) or (CYP3A43)
   KEGG R07079

25. Microsomal Epoxide Hydrolase, EC 3.3.2.9
   H2O + Benzo[A]Pyrene-9,10-Oxide → 2 H+ + Benzo[A]Pyrene-9,10-Diol  (cytosol)
   Genes: EPHX2

26. HMR_6997
   Benzo[A]Pyrene-9,10-Oxide → 9-Hydroxybenzo[A]Pyrene  (cytosol)
   KEGG R07086

27. Unspecific Monooxygenase, EC 1.14.14.1
   Oxygen + H+ + NADPH + 9-Hydroxybenzo[A]Pyrene → H2O + NADP+ + 9-Hydroxybenzo[A]Pyrene-4,5-Oxide  (cytosol)
   Genes: (CYP1A1) or (CYP1B1) or (CYP3A7) or (CYP2C19) or (CYP2C8) or (CYP2C9) or (CYP2C18) or (CYP3A4) or (CYP3A5) or (CYP3A43)
   KEGG R07087

28. Benzpyrene, NADPH:Oxygen Oxidoreductase (Rh-Hydroxylating Or -Epoxidizing), EC 1.14.14.1
   Oxygen + H+ + NADPH + Benzpyrene → H2O + NADP+ + Benzo[A]Pyrene-7,8-Oxide  (cytosol)
   Genes: (CYP1A1) or (CYP1B1) or (CYP3A7) or (CYP2C19) or (CYP2C8) or (CYP2C9) or (CYP2C18) or (CYP3A4) or (CYP3A5) or (CYP3A43)
   KEGG R07080

29. Benzo[A]Pyrene-7, 8-Oxide Hydrolase, EC 3.3.2.9
   H2O + Benzo[A]Pyrene-7,8-Oxide ⇌ Benzo[A]Pyrene-7,8-Diol  (cytosol)
   Genes: EPHX1
   KEGG R07082

30. 7, 8-Dihydro-7-Hydroxy-8-S-Glutathionyl-Benzo[A]Pyrene Hydrolase, EC 2.5.1.18
   H+ + Reduced Glutathione + Benzo[A]Pyrene-7,8-Diol → H2O + 7,8-Dihydro-7-Hydroxy-8-S-Glutathionyl-Benzo[A]Pyrene  (cytosol)
   Genes: (GSTO2) or (GSTA5) or (GSTA1) or (GSTA2) or (GSTA3) or (GSTA4) or (GSTM1) or (GSTM2) or (GSTM3) or (GSTM4) or (GSTM5) or (GSTP1) or (GSTT1) or (GSTT2) or (GSTK1) or (MGST1) or (MGST2) or (MGST3) or (GSTO1)
   KEGG R07084

31. Benzo[A]Pyrene-7, 8-Diol, NADPH:Oxygen Oxidoreductase (Rh-Hydroxylating Or -Epoxidizing), EC 1.14.14.1
   Oxygen + H+ + NADPH + Benzo[A]Pyrene-7,8-Diol → H2O + NADP+ + Benzo[A]Pyrene-7,8-Dihydrodiol-9,10-Oxide  (cytosol)
   Genes: (CYP1A1) or (CYP1B1) or (CYP3A7) or (CYP2C19) or (CYP2C8) or (CYP2C9) or (CYP2C18) or (CYP3A4) or (CYP3A5) or (CYP3A43)
   KEGG R07085

32. Benzpyrene, NADPH:Oxygen Oxidoreductase (Rh-Hydroxylating Or -Epoxidizing), EC 1.14.14.1
   Oxygen + H+ + NADPH + Benzpyrene → H2O + NADP+ + Benzo[A]Pyrene-4,5-Oxide  (cytosol)
   Genes: (CYP1A1) or (CYP1B1) or (CYP3A7) or (CYP2C19) or (CYP2C8) or (CYP2C9) or (CYP2C18) or (CYP3A4) or (CYP3A5) or (CYP3A43)
   KEGG R07081

33. Microsomal Epoxide Hydrolase, EC 3.3.2.9
   H2O + Benzo[A]Pyrene-4,5-Oxide → 2 H+ + Benzo[A]Pyrene-4,5-Diol  (cytosol)
   Genes: EPHX2

34. 4, 5-Dihydro-4-Hydroxy-5-S-Glutathionyl-Benzo[A]Pyrene Glutathione-Lyase (Epoxide-Forming), EC 2.5.1.18
   4,5-Dihydro-4-Hydroxy-5-S-Glutathionyl-Benzo[A]Pyrene ⇌ H+ + Reduced Glutathione + Benzo[A]Pyrene-4,5-Oxide  (cytosol)
   Genes: (GSTO2) or (GSTA5) or (GSTA1) or (GSTA2) or (GSTA3) or (GSTA4) or (GSTM1) or (GSTM2) or (GSTM3) or (GSTM4) or (GSTM5) or (GSTP1) or (GSTT1) or (GSTT2) or (GSTK1) or (MGST1) or (MGST2) or (MGST3) or (GSTO1)
   KEGG R07083

35. (1R)-Hydroxy- (2R)-Glutathionyl-1, 2-Dihydronaphthalene Glutathione-Lyase (Epoxide-Forming), EC 2.5.1.18
   Reduced Glutathione + Naphthalene Epoxide → H+ + (1R)-Hydroxy-(2R)-Glutathionyl-1,2-Dihydronaphthalene  (cytosol)
   Genes: (GSTO2) or (GSTA5) or (GSTA1) or (GSTA2) or (GSTA3) or (GSTA4) or (GSTM1) or (GSTM2) or (GSTM3) or (GSTM4) or (GSTM5) or (GSTP1) or (GSTT1) or (GSTT2) or (GSTK1) or (MGST1) or (MGST2) or (MGST3) or (GSTO1)
   KEGG R07002

36. (1S)-Hydroxy- (2S)-Glutathionyl-1, 2-Dihydronaphthalene Glutathione-Lyase (Epoxide-Forming), EC 2.5.1.18
   Reduced Glutathione + (1S,2R)-Naphthalene 1,2-Oxide → H+ + (1S)-Hydroxy-(2S)-Glutathionyl-1,2-Dihydronaphthalene  (cytosol)
   Genes: (GSTO2) or (GSTA5) or (GSTA1) or (GSTA2) or (GSTA3) or (GSTA4) or (GSTM1) or (GSTM2) or (GSTM3) or (GSTM4) or (GSTM5) or (GSTP1) or (GSTT1) or (GSTT2) or (GSTK1) or (MGST1) or (MGST2) or (MGST3) or (GSTO1)
   KEGG R07004

37. Glutathione Transferase, EC 2.5.1.18
   H+ + Reduced Glutathione + Aflatoxin B1 Exo-8,9-Epoxide → Aflatoxin B1Exo-8,9-Epoxide-Gsh  (cytosol)
   Genes: (GSTO2) or (GSTA5) or (GSTA1) or (GSTA2) or (GSTA3) or (GSTA4) or (GSTM1) or (GSTM2) or (GSTM3) or (GSTM4) or (GSTM5) or (GSTP1) or (GSTT1) or (GSTT2) or (GSTK1) or (MGST1) or (MGST2) or (MGST3) or (GSTO1)
   KEGG R09409

38. Trichloroethene:Glutathione S- (1, 2-Dichlorovinyl)Transferase, EC 2.5.1.18
   Reduced Glutathione + Trichloroethene → S-(1,2-Dichlorovinyl)Glutathione + Hydrochloric Acid  (cytosol)
   Genes: (GSTO2) or (GSTA5) or (GSTA1) or (GSTA2) or (GSTA3) or (GSTA4) or (GSTM1) or (GSTM2) or (GSTM3) or (GSTM4) or (GSTM5) or (GSTP1) or (GSTT1) or (GSTT2) or (GSTK1) or (MGST1) or (MGST2) or (MGST3) or (GSTO1)
   KEGG R07100

39. 3, 4-Dihydro-3-Hydroxy-4-S-Glutathionyl Bromobenzene Glutathione-Lyase (Epoxide-Forming), EC 2.5.1.18
   H+ + Reduced Glutathione + Bromobenzene-3,4-Oxide → 3,4-Dihydro-3-Hydroxy-4-S-Glutathionyl Bromobenzene  (cytosol)
   Genes: (GSTO2) or (GSTA5) or (GSTA1) or (GSTA2) or (GSTA3) or (GSTA4) or (GSTM1) or (GSTM2) or (GSTM3) or (GSTM4) or (GSTM5) or (GSTP1) or (GSTT1) or (GSTT2) or (GSTK1) or (MGST1) or (MGST2) or (MGST3) or (GSTO1)
   KEGG R07069

40. 2, 3-Dihydro-2-S-Glutathionyl-3-Hydroxy Bromobenzene Glutathione-Lyase (Epoxide-Forming), EC 2.5.1.18
   H+ + Reduced Glutathione + Bromobenzene-2,3-Oxide → 2,3-Dihydro-2-S-Glutathionyl-3-Hydroxy Bromobenzene  (cytosol)
   Genes: (GSTO2) or (GSTA5) or (GSTA1) or (GSTA2) or (GSTA3) or (GSTA4) or (GSTM1) or (GSTM2) or (GSTM3) or (GSTM4) or (GSTM5) or (GSTP1) or (GSTT1) or (GSTT2) or (GSTK1) or (MGST1) or (MGST2) or (MGST3) or (GSTO1)
   KEGG R07070

41. 1-Nitro-5-Hydroxy-6-Glutathionyl-5, 6-Dihydronaphthalene Glutathione-Lyase (Epoxide-Forming), EC 2.5.1.18
   H+ + Reduced Glutathione + 1-Nitronaphthalene-5,6-Oxide → 1-Nitro-5-Hydroxy-6-Glutathionyl-5,6-Dihydronaphthalene  (cytosol)
   Genes: (GSTO2) or (GSTA5) or (GSTA1) or (GSTA2) or (GSTA3) or (GSTA4) or (GSTM1) or (GSTM2) or (GSTM3) or (GSTM4) or (GSTM5) or (GSTP1) or (GSTT1) or (GSTT2) or (GSTK1) or (MGST1) or (MGST2) or (MGST3) or (GSTO1)
   KEGG R07025

42. 1-Nitro-5-Glutathionyl-6-Hydroxy-5, 6-Dihydronaphthalene Glutathione-Lyase (Epoxide-Forming), EC 2.5.1.18
   H+ + Reduced Glutathione + 1-Nitronaphthalene-5,6-Oxide → 1-Nitro-5-Glutathionyl-6-Hydroxy-5,6-Dihydronaphthalene  (cytosol)
   Genes: (GSTO2) or (GSTA5) or (GSTA1) or (GSTA2) or (GSTA3) or (GSTA4) or (GSTM1) or (GSTM2) or (GSTM3) or (GSTM4) or (GSTM5) or (GSTP1) or (GSTT1) or (GSTT2) or (GSTK1) or (MGST1) or (MGST2) or (MGST3) or (GSTO1)
   KEGG R07026

43. 1-Nitro-7-Hydroxy-8-Glutathionyl-7, 8-Dihydronaphthalene Glutathione-Lyase (Epoxide-Forming), EC 2.5.1.18
   H+ + Reduced Glutathione + 1-Nitronaphthalene-7,8-Oxide → 1-Nitro-7-Hydroxy-8-Glutathionyl-7,8-Dihydronaphthalene  (cytosol)
   Genes: (GSTO2) or (GSTA5) or (GSTA1) or (GSTA2) or (GSTA3) or (GSTA4) or (GSTM1) or (GSTM2) or (GSTM3) or (GSTM4) or (GSTM5) or (GSTP1) or (GSTT1) or (GSTT2) or (GSTK1) or (MGST1) or (MGST2) or (MGST3) or (GSTO1)
   KEGG R07023

44. 1-Nitro-7-Glutathionyl-8-Hydroxy-7, 8-Dihydronaphthalene Glutathione-Lyase (Epoxide-Forming), EC 2.5.1.18
   H+ + Reduced Glutathione + 1-Nitronaphthalene-7,8-Oxide → 1-Nitro-7-Glutathionyl-8-Hydroxy-7,8-Dihydronaphthalene  (cytosol)
   Genes: (GSTO2) or (GSTA5) or (GSTA1) or (GSTA2) or (GSTA3) or (GSTA4) or (GSTM1) or (GSTM2) or (GSTM3) or (GSTM4) or (GSTM5) or (GSTP1) or (GSTT1) or (GSTT2) or (GSTK1) or (MGST1) or (MGST2) or (MGST3) or (GSTO1)
   KEGG R07024

45. S- (2, 2-Dichloro-1-Hydroxy)Ethyl-Glutathione 2, 2-Dichloroacetaldehyde-Lyase (Glutathione-Forming), EC 2.5.1.18
   H+ + Reduced Glutathione + 2,2-Dichloroacetaldehyde → S-(2,2-Dichloro-1-Hydroxy)Ethyl Glutathione  (cytosol)
   Genes: (GSTO2) or (GSTA5) or (GSTA1) or (GSTA2) or (GSTA3) or (GSTA4) or (GSTM1) or (GSTM2) or (GSTM3) or (GSTM4) or (GSTM5) or (GSTP1) or (GSTT1) or (GSTT2) or (GSTK1) or (MGST1) or (MGST2) or (MGST3) or (GSTO1)
   KEGG R07091

46. 1, 1-Dichloroethylene-Epoxide:Glutathione S- (Chloroepoxyethyl)Transferase [2- (S-Glutathionyl)Acetyl-Chloride-Forming], EC 2.5.1.18
   Reduced Glutathione + 1,1-Dichloroethylene Epoxide → Hydrochloric Acid + 2-(S-Glutathionyl)Acetyl Chloride  (cytosol)
   Genes: (GSTO2) or (GSTA5) or (GSTA1) or (GSTA2) or (GSTA3) or (GSTA4) or (GSTM1) or (GSTM2) or (GSTM3) or (GSTM4) or (GSTM5) or (GSTP1) or (GSTT1) or (GSTT2) or (GSTK1) or (MGST1) or (MGST2) or (MGST3) or (GSTO1)
   KEGG R07092

47. 2- (S-Glutathionyl)Acetyl-Chloride:Glutathione 2- (S-Glutathionyl)Acetyltransferase, EC 2.5.1.18
   Reduced Glutathione + 2-(S-Glutathionyl)Acetyl Chloride → Hydrochloric Acid + 2-(S-Glutathionyl)Acetyl Glutathione  (cytosol)
   Genes: (GSTO2) or (GSTA5) or (GSTA1) or (GSTA2) or (GSTA3) or (GSTA4) or (GSTM1) or (GSTM2) or (GSTM3) or (GSTM4) or (GSTM5) or (GSTP1) or (GSTT1) or (GSTT2) or (GSTK1) or (MGST1) or (MGST2) or (MGST3) or (GSTO1)
   KEGG R07094

48. HMR_7095
   H2O + 2-(S-Glutathionyl)Acetyl Glutathione → Reduced Glutathione + 2-S-Glutathionyl Acetate  (cytosol)
   KEGG R07124

49. Chloroacetyl-Chloride:Glutathione S-Chloroacetyltransferase, EC 2.5.1.18
   Reduced Glutathione + Chloroacetyl Chloride → Hydrochloric Acid + S-(2-Chloroacetyl)Glutathione  (cytosol)
   Genes: (GSTO2) or (GSTA5) or (GSTA1) or (GSTA2) or (GSTA3) or (GSTA4) or (GSTM1) or (GSTM2) or (GSTM3) or (GSTM4) or (GSTM5) or (GSTP1) or (GSTT1) or (GSTT2) or (GSTK1) or (MGST1) or (MGST2) or (MGST3) or (GSTO1)
   KEGG R07093

50. Glutathione Transferase, EC 2.5.1.18
   Reduced Glutathione + 2-Bromoacetaldehyde → 2 H+ + Hydrobromic Acid + S-(Formylmethyl)Glutathione  (cytosol)
   Genes: (GSTO2) or (GSTA5) or (GSTA1) or (GSTA2) or (GSTA3) or (GSTA4) or (GSTM1) or (GSTM2) or (GSTM3) or (GSTM4) or (GSTM5) or (GSTP1) or (GSTT1) or (GSTT2) or (GSTK1) or (MGST1) or (MGST2) or (MGST3) or (GSTO1)
   KEGG R07116

51. HMR_7106
   2 H+ + S-(Formylmethyl)Glutathione → S-(2-Hydroxyethyl)Glutathione  (cytosol)
   KEGG R07120

52. 1, 2-Dibromoethane:Glutathione Ethylenetransferase (Episulfonium-Forming)
   Reduced Glutathione + 1,2-Dibromoethane → 2 H+ + 2 Hydrobromic Acid + Glutathione Episulfonium Ion  (cytosol)
   KEGG R07113

53. HMR_7104
   H2O + Glutathione Episulfonium Ion → H+ + S-(2-Hydroxyethyl)Glutathione  (cytosol)
   KEGG R07117

54. HMR_7094
   H2O + 2-(S-Glutathionyl)Acetyl Chloride → H+ + Chloride + 2-S-Glutathionyl Acetate  (cytosol)
   KEGG R07097

55. Naphthalene, NADPH:Oxygen Oxidoreductase (Rh-Hydroxylating Or -Epoxidizing), EC 1.14.14.1
   Oxygen + H+ + NADPH + Naphthalene → H2O + NADP+ + (1S,2R)-Naphthalene 1,2-Oxide  (cytosol)
   Genes: (CYP1A1) or (CYP1B1) or (CYP3A7) or (CYP2C19) or (CYP2C8) or (CYP2C9) or (CYP2C18) or (CYP3A4) or (CYP3A5) or (CYP3A43)
   KEGG R07001

56. (1S, 2R)-Naphthalene 1, 2-Oxide Hydrolase, EC 3.3.2.9
   H2O + (1S,2R)-Naphthalene 1,2-Oxide → 1,2-Dihydronaphthalene-1,2-Diol  (cytosol)
   Genes: EPHX1
   KEGG R07014

57. 1, 2-Dihydronaphthalene-1, 2-Diol Dehydrogenase, EC 1.3.1.20
   NADP+ + 1,2-Dihydronaphthalene-1,2-Diol → H+ + NADPH + Naphthalene-1,2-Diol  (cytosol)
   Genes: (AKR1C4) or (AKR1C1) or (AKR1C2) or (DHDH) or (AKR1C3)
   KEGG R07015

58. HMR_7006
   Naphthalene-1,2-Diol → 2 H+ + 1,2-Naphthoquinone  (cytosol)
   KEGG R07017

59. 1, 2-Dihydronaphthalene-1, 2-Diol, NADPH:Oxygen Oxidoreductase (Rh-Hydroxylating Or -Epoxidizing), EC 1.14.11.2
   Oxygen + H+ + NADPH + 1,2-Dihydronaphthalene-1,2-Diol → H2O + NADP+ + 1,2-Dihydroxy-3,4-Epoxy-1,2,3,4-Tetrahydronaphthalene  (cytosol)
   KEGG R07016

60. HMR_7015
   (1S,2R)-Naphthalene 1,2-Oxide → 1-Naphthol  (cytosol)
   KEGG R07010

61. HMR_7009, EC 1.5.99.-
   Oxygen + 2 1-Naphthol → 2 1,4-Dihydroxynaphthalene  (cytosol)
   KEGG R07018

62. HMR_7010, EC 1.5.99.-
   1,4-Dihydroxynaphthalene → 2 H+ + 1,4-Naphthoquinone  (cytosol)
   KEGG R07019

63. HMR_7016
   (1S,2R)-Naphthalene 1,2-Oxide → 2-Naphthol  (cytosol)
   KEGG R07012

64. HMR_7012, EC 4.1.3.16
   Oxygen + H+ + NADPH + 2-Naphthol → H2O + NADP+ + Naphthalene-1,2-Diol  (cytosol)
   KEGG R07020

65. Microsomal Epoxide Hydrolase, EC 3.3.2.9
   H2O + Naphthalene Epoxide → 1,2-Dihydronaphthalene-1,2-Diol  (cytosol)
   Genes: EPHX1
   KEGG R07013

66. HMR_7008
   Naphthalene Epoxide → 1-Naphthol  (cytosol)
   KEGG R07009

67. HMR_7011
   Naphthalene Epoxide → 2-Naphthol  (cytosol)
   KEGG R07011

68. HMR_7017, EC 1.14.14.1
   Oxygen + H+ + NADPH + Aflatoxin B1 → H2O + NADP+ + Aflatoxin Q1  (cytosol)
   Genes: (CYP1A1) or (CYP1B1) or (CYP3A7) or (CYP2C19) or (CYP2C8) or (CYP2C9) or (CYP2C18) or (CYP3A4) or (CYP3A5) or (CYP3A43)
   KEGG R09404

69. Unspecific Monooxygenase, EC 1.14.14.1
   Oxygen + H+ + NADPH + Aflatoxin B1 → H2O + NADP+ + Aflatoxin M1  (cytosol)
   Genes: CYP1A2
   KEGG R09405

70. Unspecific Monooxygenase, EC 1.14.14.1
   Oxygen + H+ + NADPH + Aflatoxin M1 ⇌ H2O + NADP+ + Aflatoxin-M1-8,9-Epoxide  (cytosol)
   Genes: (CYP1A1) or (CYP1B1) or (CYP3A7) or (CYP2C19) or (CYP2C8) or (CYP2C9) or (CYP2C18) or (CYP3A4) or (CYP3A5) or (CYP3A43)
   KEGG R09406

71. Unspecific Monooxygenase, EC 1.14.14.1
   Oxygen + H+ + NADPH + Aflatoxin B1 → H2O + NADP+ + Aflatoxin B1-Endo-8,9-Epoxide  (cytosol)
   Genes: CYP1A2
   KEGG R09407

72. Epoxide Hydrolase, EC 3.3.2.9
   H2O + Aflatoxin B1 Exo-8,9-Epoxide → Aflatoxin B1 Diol  (cytosol)
   Genes: EPHX1
   KEGG R09410

73. HMR_7024
   Aflatoxin B1 Diol → Aflatoxin B1 Dialdehyde  (cytosol)
   KEGG R09411

74. D-Arabinitol 4-Dehydrogenase, EC 1.1.1.11
   Aflatoxin B1 Dialdehyde → 1,2,3,4-Tetrahydro-Alpha,7-Dihydroxy-Beta-(Hydroxymethyl)-9-Methoxy-3,4-Dioxocyclopenta[C][1]Benzopyran-6-Propanal  (cytosol)
   Genes: (AKR7A3) or (AKR7A2)
   KEGG R09412

75. D-Arabinitol 4-Dehydrogenase, EC 1.1.1.11
   2 H+ + 1,2,3,4-Tetrahydro-Alpha,7-Dihydroxy-Beta-(Hydroxymethyl)-9-Methoxy-3,4-Dioxocyclopenta[C][1]Benzopyran-6-Propanal → 6-[2,3-Dihydroxy-1-(Hydroxymethyl)Propyl]-1,2-Dihydro-7-Hydroxy-9-Methoxy-Cyclopenta[C][1]Benzopyran-3,4-Dione  (cytosol)
   Genes: (AKR7A3) or (AKR7A2)
   KEGG R09414

76. D-Arabinitol 4-Dehydrogenase, EC 1.1.1.11
   Aflatoxin B1 Dialdehyde → Alpha-(1,2-Dihydroxyethyl)-1,2,3,4-Tetrahydro-7-Hydroxy-9-Methoxy-3,4-Dioxocyclopenta[C][1]Benzopyran-6-Acetaldehyde  (cytosol)
   Genes: (AKR7A3) or (AKR7A2)
   KEGG R09413

77. D-Arabinitol 4-Dehydrogenase, EC 1.1.1.11
   2 H+ + Alpha-(1,2-Dihydroxyethyl)-1,2,3,4-Tetrahydro-7-Hydroxy-9-Methoxy-3,4-Dioxocyclopenta[C][1]Benzopyran-6-Acetaldehyde → 6-[2,3-Dihydroxy-1-(Hydroxymethyl)Propyl]-1,2-Dihydro-7-Hydroxy-9-Methoxy-Cyclopenta[C][1]Benzopyran-3,4-Dione  (cytosol)
   Genes: (AKR7A3) or (AKR7A2)
   KEGG R09415

78. Unspecific Monooxygenase, EC 1.14.14.1
   Oxygen + H+ + NADPH + Trichloroethene → H2O + NADP+ + Trichloroethylene epoxide  (cytosol)
   Genes: (CYP1A1) or (CYP1B1) or (CYP3A7) or (CYP2C19) or (CYP2C8) or (CYP2C9) or (CYP2C18) or (CYP3A4) or (CYP3A5) or (CYP3A43)
   KEGG R07098

79. HMR_7031
   Trichloroethylene epoxide → Dichloroacetyl Chloride  (cytosol)
   KEGG R07102

80. HMR_7032
   H2O + Dichloroacetyl Chloride → H+ + Hydrochloric Acid + Dichloroacetate  (cytosol)
   KEGG R07103

81. Trichloroethene, NADPH:Oxygen Oxidoreductase (Rh-Hydroxylating Or -Epoxidizing), EC 1.14.14.1
   Oxygen + H+ + NADPH + Trichloroethene → H2O + NADP+ + Chloral  (cytosol)
   Genes: (CYP1A1) or (CYP1B1) or (CYP3A7) or (CYP2C19) or (CYP2C8) or (CYP2C9) or (CYP2C18) or (CYP3A4) or (CYP3A5) or (CYP3A43)
   KEGG R07099

82. HMR_7034
   H2O + Chloral → Chloral Hydrate  (cytosol)
   KEGG R07101

83. Aldehyde Dehydrogenase [NAD (P)+], EC 1.2.1.5
   NAD+ + Chloral Hydrate → 2 H+ + NADH + Trichloroacetate  (cytosol)
   Genes: (ALDH3A1) or (ALDH1A3) or (ALDH3B1) or (ALDH3B2)
   KEGG R07104

84. HMR_7037
   H+ + NADPH + Trichloroacetate → Hydrogen Peroxide + NADP+ + Hydrochloric Acid + Dichloroacetate  (cytosol)
   KEGG R07123

85. Trichloroethanol:NAD+ Oxidoreductase, EC 1.1.1.1
   H+ + NADH + Chloral Hydrate → H2O + NAD+ + Trichloroethanol  (cytosol)
   Genes: (ADH1A) or (ADH1B) or (ADH1C) or (ADH4) or (ADH5) or (ADH6) or (ADH7) or (ADHFE1)
   KEGG R07105

86. Trichloroethanol, NADPH:Oxygen Oxidoreductase (Rh-Hydroxylating Or -Epoxidizing), EC 1.14.14.1
   2 Oxygen + H+ + 2 NADPH + Trichloroethanol → 3 H2O + 2 NADP+ + Trichloroacetate  (cytosol)
   Genes: (CYP1A1) or (CYP1B1) or (CYP3A7) or (CYP2C19) or (CYP2C8) or (CYP2C9) or (CYP2C18) or (CYP3A4) or (CYP3A5) or (CYP3A43)
   KEGG R07107

87. UDP-Glucuronate Beta-D-Glucuronosyltransferase, EC 2.4.1.17
   Uridine-5'-Diphosphate-Glucuronate + Trichloroethanol → H+ + Uridine Diphosphate + Trichloroethanol Glucuronide  (cytosol)
   Genes: (UGT2B11) or (UGT2A1) or (UGT3A1) or (UGT3A2) or (UGT2B28) or (UGT1A10) or (UGT1A8) or (UGT1A7) or (UGT1A6) or (UGT1A5) or (UGT1A9) or (UGT1A4) or (UGT1A1) or (UGT1A3) or (UGT2B4) or (UGT2B7) or (UGT2B10) or (UGT2B15) or (UGT2B17) or (UGT2A3)
   KEGG R07106

88. Bromobenzene, NADPH:Oxygen Oxidoreductase (Rh-Hydroxylating Or -Epoxidizing), EC 1.14.14.1
   Oxygen + H+ + NADPH + Bromobenzene → H2O + NADP+ + Bromobenzene-3,4-Oxide  (cytosol)
   Genes: (CYP1A1) or (CYP1B1) or (CYP3A7) or (CYP2C19) or (CYP2C8) or (CYP2C9) or (CYP2C18) or (CYP3A4) or (CYP3A5) or (CYP3A43)
   KEGG R07066

89. Bromobenzene-3, 4-Oxide Hydrolase, EC 3.3.2.9
   H2O + Bromobenzene-3,4-Oxide → Bromobenzene-3,4-Dihydrodiol  (cytosol)
   Genes: EPHX1
   KEGG R07071

90. HMR_7047
   Bromobenzene-3,4-Dihydrodiol → 2 H+ + 4-Bromocatechol  (cytosol)
   KEGG R07078

91. HMR_7046
   4-Bromocatechol → 2 H+ + 4-Bromo-3,5-Cyclohexadiene-1,2-Dione  (cytosol)
   KEGG R07077

92. HMR_7043
   Bromobenzene-3,4-Oxide → 4-Bromophenol  (cytosol)
   KEGG R07073

93. Unspecific Monooxygenase, EC 1.14.14.1
   Oxygen + H+ + NADPH + 4-Bromophenol → H2O + NADP+ + 4-Bromophenol-2,3-Epoxide  (cytosol)
   Genes: CYP2E1
   KEGG R07075

94. HMR_7045
   4-Bromophenol-2,3-Epoxide → 4-Bromocatechol  (cytosol)
   KEGG R07076

95. Unspecific Monooxygenase, EC 1.14.14.1
   Oxygen + H+ + NADPH + Bromobenzene ⇌ H2O + NADP+ + Bromobenzene-2,3-Oxide  (cytosol)
   Genes: (CYP1A1) or (CYP1B1) or (CYP3A7) or (CYP2C19) or (CYP2C8) or (CYP2C9) or (CYP2C18) or (CYP3A4) or (CYP3A5) or (CYP3A43)
   KEGG R07068

96. HMR_7049
   2-Bromophenol ⇌ Bromobenzene-2,3-Oxide  (cytosol)
   KEGG R07074

97. Bromobenzene-2, 3-Oxide Hydrolase, EC 3.3.2.9
   H2O + Bromobenzene-2,3-Oxide → Bromobenzene-2,3-Dihydrodiol  (cytosol)
   Genes: EPHX1
   KEGG R07072

98. Unspecific Monooxygenase, EC 1.14.14.1
   Oxygen + H+ + NADPH + 7,12-Dimethylbenz[A]Anthracene → H2O + NADP+ + 1A,11B-Dihydro-4,9-Dimethylbenz[A]Anthra[3,4-B]Oxirene  (cytosol)
   Genes: CYP1B1
   KEGG R09416

99. Microsomal Epoxide Hydrolase, EC 3.3.2.9
   H2O + 1A,11B-Dihydro-4,9-Dimethylbenz[A]Anthra[3,4-B]Oxirene → Trans-3,4-Dihydro-3,4-Dihydroxy-7,12-Dimethylbenz[A]Anthracene  (cytosol)
   Genes: EPHX1
   KEGG R09417

100. HMR_7056, EC 1.14.14.1
   Oxygen + H+ + NADPH + Trans-3,4-Dihydro-3,4-Dihydroxy-7,12-Dimethylbenz[A]Anthracene → H2O + NADP+ + (1Aalpha,2Beta,3Alpha,11Calpha)-1A,2,3,11C-Tetrahydro-6,11-Dimethylbenzo[6,7]Phenanthro[3,4-B]Oxirene-2,3-Diol  (cytosol)
   Genes: (CYP1A1) or (CYP1B1) or (CYP3A7) or (CYP2C19) or (CYP2C8) or (CYP2C9) or (CYP2C18) or (CYP3A4) or (CYP3A5) or (CYP3A43)
   KEGG R09418

101. Unspecific Monooxygenase, EC 1.14.14.1
   Oxygen + H+ + NADPH + 7,12-Dimethylbenz[A]Anthracene → H2O + NADP+ + 7-Hydroxymethyl-12-Methylbenz[A]Anthracene  (cytosol)
   Genes: (CYP1A1) or (CYP1B1) or (CYP3A7) or (CYP2C19) or (CYP2C8) or (CYP2C9) or (CYP2C18) or (CYP3A4) or (CYP3A5) or (CYP3A43)
   KEGG R09441

102. 3'-Phosphoadenylyl-Sulfate:7-Hydroxymethyl-12-Methylbenz[A]Anthracene Sulfotransferase, EC 2.8.2.14
   3'-Phosphoadenylyl Sulfate + 7-Hydroxymethyl-12-Methylbenz[A]Anthracene → Adenosine 3,5-Bismonophosphate + 7-Hydroxymethyl-12-Methylbenz[A]Anthracene Sulfate  (cytosol)
   Genes: SULT2A1
   KEGG R09444

103. Unspecific Monooxygenase, EC 1.14.14.1
   Oxygen + H+ + NADPH + 7,12-Dimethylbenz[A]Anthracene → H2O + NADP+ + 7,12-Dimethylbenz[A]Anthracene 5,6-Oxide  (cytosol)
   Genes: (CYP1A1) or (CYP1B1) or (CYP3A7) or (CYP2C19) or (CYP2C8) or (CYP2C9) or (CYP2C18) or (CYP3A4) or (CYP3A5) or (CYP3A43)
   KEGG R09442

104. Microsomal Epoxide Hydrolase, EC 3.3.2.9
   H2O + 7,12-Dimethylbenz[A]Anthracene 5,6-Oxide → Trans-5,6-Dihydro-5,6-Dihydroxy-7,12-Dimethylbenz[A]Anthracene  (cytosol)
   Genes: EPHX1
   KEGG R09443

105. 11Beta-Hydroxysteroid Dehydrogenase, EC 1.1.1.146, 1.1.1.184, 1.3.1.20
   H+ + NADPH + 4-(N-Nitrosomethylamino)-1-(3-Pyridyl)-1-Butanone → NADP+ + 4-(Methylnitrosamino)-1-(3-Pyridyl)-1-Butanol  (cytosol)
   Genes: (AKR1C4) or (AKR1C1) or (AKR1C2) or (DHDH) or (HSD11B1) or (AKR1C3) or (CBR1) or (CBR3)
   KEGG R09420

106. HMR_7063, EC 6.1.1.16
   Oxygen + H+ + NADPH + 4-(Methylnitrosamino)-1-(3-Pyridyl)-1-Butanol → H2O + NADP+ + 1-(Methylnitrosoamino)-4-(3-Pyridinyl)-1,4-Butanediol  (cytosol)
   KEGG R09424

107. HMR_7073, EC 6.1.1.20
   1-(Methylnitrosoamino)-4-(3-Pyridinyl)-1,4-Butanediol → N-Nitrosomethanamine + 5-(3-Pyridyl)-2-Hydroxytetrahydrofuran  (cytosol)
   KEGG R09434

108. HMR_7074, EC 6.1.1.15
   Oxygen + 2 5-(3-Pyridyl)-2-Hydroxytetrahydrofuran → 2 H+ + 2 Gamma-Hydroxy-3-Pyridinebutanoate  (cytosol)
   KEGG R09439

109. HMR_7064, EC 6.1.1.18
   Oxygen + H+ + NADPH + 4-(Methylnitrosamino)-1-(3-Pyridyl)-1-Butanol → H2O + NADP+ + Alpha-[3-[(Hydroxymethyl)Nitrosoamino]Propyl]-3-Pyridinemethanol  (cytosol)
   KEGG R09425

110. HMR_7077, EC 6.1.1.2
   Alpha-[3-[(Hydroxymethyl)Nitrosoamino]Propyl]-3-Pyridinemethanol → Formaldehyde + Alpha-[3-(Nitrosoamino)Propyl]-3-Pyridinemethanol  (cytosol)
   KEGG R09432

111. HMR_7075, EC 6.1.1.11
   Alpha-[3-(Nitrosoamino)Propyl]-3-Pyridinemethanol → Nitrogen + 1-(3-Pyridinyl)-1,4-Butanediol  (cytosol)
   KEGG R09436

112. HMR_7076, EC 6.1.1.3
   1-(3-Pyridinyl)-1,4-Butanediol → H2O + Gamma-Hydroxy-3-Pyridinebutanoate  (cytosol)
   KEGG R09440

113. Glucuronosyltransferase, EC 2.4.1.17
   Uridine-5'-Diphosphate-Glucuronate + 4-(Methylnitrosamino)-1-(3-Pyridyl)-1-Butanol → Uridine Diphosphate + 4-(Methylnitrosamino)-1-(3-Pyridyl)-1-Butanol Glucuronide  (cytosol)
   Genes: (UGT2B11) or (UGT2A1) or (UGT3A1) or (UGT3A2) or (UGT2B28) or (UGT1A10) or (UGT1A8) or (UGT1A7) or (UGT1A6) or (UGT1A5) or (UGT1A9) or (UGT1A4) or (UGT1A1) or (UGT1A3) or (UGT2B4) or (UGT2B7) or (UGT2B10) or (UGT2B15) or (UGT2B17) or (UGT2A3)
   KEGG R09426

114. Glucuronosyltransferase, EC 2.4.1.17
   Uridine-5'-Diphosphate-Glucuronate + 4-(Methylnitrosamino)-1-(3-Pyridyl)-1-Butanol → Uridine Diphosphate + Nnal-N-Glucuronide  (cytosol)
   Genes: (UGT2B11) or (UGT2A1) or (UGT3A1) or (UGT3A2) or (UGT2B28) or (UGT1A10) or (UGT1A8) or (UGT1A7) or (UGT1A6) or (UGT1A5) or (UGT1A9) or (UGT1A4) or (UGT1A1) or (UGT1A3) or (UGT2B4) or (UGT2B7) or (UGT2B10) or (UGT2B15) or (UGT2B17) or (UGT2A3)
   KEGG R09427

115. HMR_7067, EC 6.1.1.21
   Oxygen + 2 4-(Methylnitrosamino)-1-(3-Pyridyl)-1-Butanol → 2 4-(Methylnitrosamino)-1-(3-Pyridyl-N-Oxide)-1-Butanol  (cytosol)
   KEGG R09430

116. HMR_7060, EC 1.14.14.1
   Oxygen + H+ + NADPH + 4-(N-Nitrosomethylamino)-1-(3-Pyridyl)-1-Butanone → H2O + NADP+ + 4-[(Hydroxymethyl)Nitrosoamino]-1-(3-Pyridinyl)-1-Butanone  (cytosol)
   Genes: (CYP1A1) or (CYP1B1) or (CYP3A7) or (CYP2C19) or (CYP2C8) or (CYP2C9) or (CYP2C18) or (CYP3A4) or (CYP3A5) or (CYP3A43)
   KEGG R09421

117. HMR_7068, EC 6.1.1.5
   4-[(Hydroxymethyl)Nitrosoamino]-1-(3-Pyridinyl)-1-Butanone → Formaldehyde + 4-(Nitrosoamino)-1-(3-Pyridinyl)-1-Butanone  (cytosol)
   KEGG R09431

118. HMR_7069, EC 6.1.1.4
   4-(Nitrosoamino)-1-(3-Pyridinyl)-1-Butanone → 4-Hydroxy-1-(3-Pyridinyl)-1-Butanone + Nitrogen  (cytosol)
   KEGG R09435

119. HMR_7070, EC 6.1.1.6
   4-Hydroxy-1-(3-Pyridinyl)-1-Butanone → H2O + 3-Succinoylpyridine  (cytosol)
   KEGG R09438

120. Unspecific Monooxygenase, EC 1.14.14.1
   Oxygen + H+ + NADPH + 4-(N-Nitrosomethylamino)-1-(3-Pyridyl)-1-Butanone → H2O + NADP+ + 4-Hydroxy-4-(Methylnitrosoamino)-1-(3-Pyridinyl)-1-Butanone  (cytosol)
   Genes: (CYP2A6) or (CYP2A7) or (CYP2A13) or (CYP2D6) or (CYP2E1)
   KEGG R09423

121. HMR_7071, EC 6.1.1.10
   4-Hydroxy-4-(Methylnitrosoamino)-1-(3-Pyridinyl)-1-Butanone → 4-Oxo-1-(3-Pyridyl)-1-Butanone + N-Nitrosomethanamine  (cytosol)
   KEGG R09433

122. HMR_7072, EC 2.1.2.9
   Oxygen + 2 4-Oxo-1-(3-Pyridyl)-1-Butanone → 2 3-Succinoylpyridine  (cytosol)
   KEGG R09437

123. HMR_7062, EC 6.1.1.12
   Oxygen + 2 4-(N-Nitrosomethylamino)-1-(3-Pyridyl)-1-Butanone → 2 4-(Methylnitrosamino)-1-(1-Oxido-3-Pyridinyl)-1-Butanone  (cytosol)
   KEGG R09429

124. 1-Nitronaphthalene, NADPH:Oxygen Oxidoreductase (Rh-Hydroxylating Or -Epoxidizing), EC 1.14.14.1
   Oxygen + 2 H+ + NADPH + 1-Nitronaphthalene → H2O + NADP+ + 1-Nitronaphthalene-5,6-Oxide  (cytosol)
   Genes: (CYP1A1) or (CYP1B1) or (CYP3A7) or (CYP2C19) or (CYP2C8) or (CYP2C9) or (CYP2C18) or (CYP3A4) or (CYP3A5) or (CYP3A43)
   KEGG R07022

125. 1-Nitronaphthalene-5, 6-Oxide Hydrolase, EC 3.3.2.9
   H2O + 1-Nitronaphthalene-5,6-Oxide → 1-Nitro-5,6-Dihydroxy-Dihydronaphthalene  (cytosol)
   Genes: EPHX1
   KEGG R07027

126. 1-Nitronaphthalene, NADPH:Oxygen Oxidoreductase (Rh-Hydroxylating Or -Epoxidizing), EC 1.14.14.1
   Oxygen + 2 H+ + NADPH + 1-Nitronaphthalene → H2O + NADP+ + 1-Nitronaphthalene-7,8-Oxide  (cytosol)
   Genes: (CYP1A1) or (CYP1B1) or (CYP3A7) or (CYP2C19) or (CYP2C8) or (CYP2C9) or (CYP2C18) or (CYP3A4) or (CYP3A5) or (CYP3A43)
   KEGG R07021

127. HMR_7085
   Oxygen + H+ + NADPH + 1-Nitronaphthalene → Hydrogen Peroxide + NADP+ + 1-Nitrosonaphthalene  (cytosol)
   KEGG R07028

128. HMR_7086
   2 H+ + 1-Nitrosonaphthalene → N-Hydroxy-1-Aminonaphthalene  (cytosol)
   KEGG R07029

129. HMR_7087
   Hydrogen Peroxide + N-Hydroxy-1-Aminonaphthalene → H2O + Oxygen + 1-Naphthylamine  (cytosol)
   KEGG R07030

130. 1, 1-Dichloroethylene, NADPH:Oxygen Oxidoreductase (Rh-Hydroxylating Or -Epoxidizing), EC 1.14.14.1
   Oxygen + H+ + NADPH + 1,1-Dichloroethylene → H2O + NADP+ + 2,2-Dichloroacetaldehyde  (cytosol)
   Genes: (CYP1A1) or (CYP1B1) or (CYP3A7) or (CYP2C19) or (CYP2C8) or (CYP2C9) or (CYP2C18) or (CYP3A4) or (CYP3A5) or (CYP3A43)
   KEGG R07088

131. HMR_7090
   H2O + 2,2-Dichloroacetaldehyde → 2,2-Dichloro-1,1-Ethanediol  (cytosol)
   KEGG R07095

132. 1, 1-Dichloroethylene, NADPH:Oxygen Oxidoreductase (Rh-Hydroxylating Or -Epoxidizing), EC 1.14.14.1
   Oxygen + H+ + NADPH + 1,1-Dichloroethylene → H2O + NADP+ + 1,1-Dichloroethylene Epoxide  (cytosol)
   Genes: (CYP1A1) or (CYP1B1) or (CYP3A7) or (CYP2C19) or (CYP2C8) or (CYP2C9) or (CYP2C18) or (CYP3A4) or (CYP3A5) or (CYP3A43)
   KEGG R07089

133. 1, 1-Dichloroethylene, NADPH:Oxygen Oxidoreductase (Rh-Hydroxylating Or -Epoxidizing), EC 1.14.14.1
   Oxygen + H+ + NADPH + 1,1-Dichloroethylene → H2O + NADP+ + Chloroacetyl Chloride  (cytosol)
   Genes: (CYP1A1) or (CYP1B1) or (CYP3A7) or (CYP2C19) or (CYP2C8) or (CYP2C9) or (CYP2C18) or (CYP3A4) or (CYP3A5) or (CYP3A43)
   KEGG R07090

134. HMR_7098
   H2O + Chloroacetyl Chloride → 2 H+ + Chloride + Chloroacetic Acid  (cytosol)
   KEGG R07096

135. 1, 2-Dibromoethane, NADPH:Oxygen Oxidoreductase (Rh-Hydroxylating Or -Epoxidizing), EC 1.14.14.1
   Oxygen + NADPH + 1,2-Dibromoethane → H2O + NADP+ + 2-Bromoacetaldehyde + Hydrobromic Acid  (cytosol)
   Genes: CYP2E1
   KEGG R07112

Boundary reactions, extracellular space, both ways: lovastatin-hydroxyacid form; pitavastatin-M13.

Genes: CYP4F8, CYP1A1, CYP1A2, CYP1B1, CYP2A6, CYP2A7, CYP3A7, CYP2A13, CYP2B6, CYP2C8, CYP2C9, CYP2C18, CYP2D6, CYP2E1, CYP2F1, CYP2J2, CYP3A4, CYP3A5, CYP4B1, CYP19A1, CYP4Z1, CYP4X1, CYP2S1, CYP4F11, CYP3A43, CYP4F12, EPHX2, EPHX1, CYP2C19, GSTO2, GSTA5, GSTA1, GSTA2, GSTA3, GSTA4, GSTM1, GSTM2, GSTM3, GSTM4, GSTM5, GSTP1, GSTT1, GSTT2, GSTK1, MGST1, MGST2, MGST3, GSTO1, AKR1C4, AKR1C1, AKR1C2, DHDH, AKR1C3, AKR7A3, AKR7A2, ALDH3A1, ALDH1A3, ALDH3B1, ALDH3B2, ADH1A, ADH1B, ADH1C, ADH4, ADH5, ADH6, ADH7, ADHFE1, UGT2B11, UGT2A1, UGT3A1, UGT3A2, UGT2B28, UGT1A10, UGT1A8, UGT1A7, UGT1A6, UGT1A5, UGT1A9, UGT1A4, UGT1A1, UGT1A3, UGT2B4, UGT2B7, UGT2B10, UGT2B15, UGT2B17, UGT2A3, SULT2A1, HSD11B1, CBR1, CBR3